M_xanthus_model_V3 (BondonMickael/M_xanthus-E_coli-Predation): Reactions with no subsystem (part 1 of 2)
Organism: an organism or community that the file does not name
164 reactions and 208 genes.

1. palmitoyl-lipoteichoic acid synthesis (n=24), linked, glucose substituted (rxn10298_c), EC 2.4.1.52
   Palmitoyllipoteichoic acid (n=24), linked, unsubstituted + 24 UDP-glucose ⇌ 24 H+ + Palmitoyllipoteichoic acid (n=24), linked, glucose substituted + 24 UDP  (cytosol)
   Genes: MXAN_1030
   MetaNetX MNXR136294

2. [Acyl-carrier-protein] acetyltransferase [c] (rxn05457_c)
   CoA + Myristoyl-ACP ⇌ ACP + Myristoyl-CoA  (cytosol)
   Genes: MXAN_4771
   MetaNetX MNXR123649

3. stearyl-ACP:[acyl-carrier-protein] transferase (rxn05459_c), EC 2.3.1.3
   CoA + H+ + Octodecanoyl-ACP ⇌ ACP + strcoa  (cytosol)
   MetaNetX MNXR134954

4. GramNegativeBiomass (OF_BIOMASS)
   0.00160004 10-Formyltetrahydrofolate + 0.00160004 2-Demethylmenaquinone 8 + 0.00160004 5-Methyltetrahydrofolate + 0.00160004 ACP + 0.00160004 Fe2+ + 0.00160004 fe3 + 0.544167 Protein + 0.0320793 Peptidoglycan polymer (n subunits) + 0.191167 mRNA + 0.0248035 Stearoylcardiolipin (B. subtilis) + 0.00160004 Calomide + 0.00160004 S-Adenosyl-L-methionine + 40 ATP + 0.00160004 Ca2+ + 0.00160004 Cl- + 0.00160004 CoA + 0.00160004 Co2+ + 0.00160004 Cu2+ + 0.0121667 DNA + 0.00160004 FAD + 0.00160004 GSH + 40 H2O + 0.00160004 K+ + 0.0320793 Lauroyl-KDO2-lipid IV(A) + 0.00160004 Mg + 0.00160004 Mn2+ + 0.00160004 Menaquinone 8 + 0.00160004 NAD + 0.00160004 NADP + 0.0248035 phosphatidylethanolamine dioctadecanoyl + 0.0248035 Phosphatidylglycerol dioctadecanoyl + 0.00160004 Heme + 0.00160004 Putrescine + 0.00160004 Pyridoxal phosphate + 0.00160004 Ubiquinone-8 + 0.00160004 Riboflavin + 0.00160004 Siroheme + 0.00160004 Sulfate + 0.00160004 Spermidine + 0.00160004 Tetrahydrofolate + 0.00160004 TPP + 0.0320793 Bactoprenyl diphosphate + 0.00160004 Zn2+ → Biomass + 0.0320793 Peptidoglycan polymer (n-1 subunits) + 40 ADP + 0.00160004 apo-ACP + 0.00160004 Cobinamide + 0.00160004 Dimethylbenzimidazole + 39.0107 H+ + 39.9984 Phosphate  (cytosol)

5. Peptidoglycan subunit synthesis (rxn10199_c)
   Peptidoglycan polymer (n-1 subunits) + Undecaprenyl-diphospho-N-acetylmuramoyl--N-acetylglucosamine-L-ala-D-glu-meso-2-6-diaminopimeloyl-D-ala-D-ala ⇌ Peptidoglycan polymer (n subunits) + Bactoprenyl diphosphate  (cytosol)
   Genes: MXAN_2419 and MXAN_5911 and MXAN_5181
   MetaNetX MNXR136199

6. myristoyl-glycerol-3-phosphate O-acyltransferase (rxn10203_c), EC 2.3.1.15
   Glycerol-3-phosphate + Myristoyl-CoA → 1-tetradecanoyl-sn-glycerol 3-phosphate + CoA  (cytosol)
   Genes: MXAN_3288
   MetaNetX MNXR126823

7. rxn12008 (rxn12008_c), EC 2.5.1.-
   all-trans-Heptaprenyl diphosphate + Isopentenyldiphosphate → H+ + Farnesylfarnesylgeraniol + PPi  (cytosol)
   Genes: MXAN_3678
   KEGG R05611; MetaNetX MNXR109713

8. stearoyl-cardiolipin synthase (rxn10336_c)
   2 Phosphatidylglycerol dioctadecanoyl ⇌ Stearoylcardiolipin (B. subtilis) + Glycerol  (cytosol)
   Genes: MXAN_6430
   MetaNetX MNXR136332

9. isoheptadecanoyl-cardiolipin synthase (rxn10337_c)
   2 Diisoheptadecanoylphosphatidylglycerol ⇌ Isoheptadecanoylcardiolipin (B. subtilis) + Glycerol  (cytosol)
   Genes: MXAN_6430
   MetaNetX MNXR136333

10. anteisoheptadecanoyl-cardiolipin synthase (rxn10338_c)
   2 Dianteisoheptadecanoylphosphatidylglycerol ⇌ Anteisoheptadecanoylcardiolipin (B. subtilis) + Glycerol  (cytosol)
   Genes: MXAN_6430
   MetaNetX MNXR136334

11. myristoyl-cardiolipin synthase (rxn10335_c)
   2 Phosphatidylglycerol ditetradecanoyl ⇌ Myristoylcardiolipin (B. subtilis) + Glycerol  (cytosol)
   Genes: MXAN_6430
   MetaNetX MNXR136331

12. isohexadecanoyl-cardiolipin synthase (rxn10342_c)
   2 Diisohexadecanoylphosphatidylglycerol ⇌ Isohexadecanoylcardiolipin (B. subtilis) + Glycerol  (cytosol)
   Genes: MXAN_6430
   MetaNetX MNXR136338

13. isopentadecanoyl-cardiolipin synthase (rxn10340_c)
   2 Diisopentadecanoylphosphatidylglycerol ⇌ Isopentadecanoylcardiolipin (B. subtilis) + Glycerol  (cytosol)
   Genes: MXAN_6430
   MetaNetX MNXR136336

14. palmitoyl-cardiolipin synthase (rxn10334_c)
   2 Phosphatidylglycerol dihexadecanoyl ⇌ Palmitoylcardiolipin (B. subtilis) + Glycerol  (cytosol)
   Genes: MXAN_6430
   MetaNetX MNXR136330

15. isotetradecanoyl-cardiolipin synthase (rxn10339_c)
   2 Diisotetradecanoylphosphatidylglycerol ⇌ Isotetradecanoylcardiolipin (B. subtilis) + Glycerol  (cytosol)
   Genes: MXAN_6430
   MetaNetX MNXR136335

16. anteisopentadecanoyl-cardiolipin synthase (rxn10341_c)
   2 Dianteisopentadecanoylphosphatidylglycerol ⇌ Anteisopentadecanoylcardiolipin (B. subtilis) + Glycerol  (cytosol)
   Genes: MXAN_6430
   MetaNetX MNXR136337

17. 6-methyl-trans-oct-2-enoyl-ACP:NAD+ oxidoreductase (A-specific) (rxn05434_c), EC 1.3.1.0
   6-methyl-trans-oct-2-enoyl-ACP + H+ + NADH → 6-methyl-octanoyl-ACP + NAD  (cytosol)
   Genes: MXAN_6034
   MetaNetX MNXR134931

18. aminopeptidase (rxn12641_c), EC 3.4.13.18
   L-alanylglycine + H2O ⇌ L-Alanine + Glycine  (cytosol)
   Genes: (MXAN_6714 and MXAN_7084) or MXAN_4963 or MXAN_6822 or MXAN_1160 or MXAN_1160
   Rhea 36468; MetaNetX MNXR123346

19. methionyl aminopeptidase [c] (rxn12644_c)
   ala-L-Thr-L + H2O ⇌ L-Alanine + L-Threonine  (cytosol)
   Genes: (MXAN_6714 and MXAN_7084) or MXAN_4963 or MXAN_6822 or MXAN_1160 or MXAN_1160
   MetaNetX MNXR137144

20. aminopeptidase (rxn12639_c), EC 3.4.13.18
   Ala-Gln + H2O ⇌ L-Alanine + L-Glutamine  (cytosol)
   Genes: MXAN_4963 or MXAN_6822
   Rhea 37276; MetaNetX MNXR123345

21. Protein synthesis (OF_PROTEIN)
   0.759012 L-Alanine + 0.437557 L-Arginine + 0.356206 L-Asparagine + 0.356206 L-Aspartate + 35.595 ATP + 0.135058 L-Cysteine + 0.388589 L-Glutamine + 0.388589 L-Glutamate + 0.904338 Glycine + 27.685 H2O + 0.140587 L-Histidine + 0.428869 L-Isoleucine + 0.665814 L-Leucine + 0.506271 L-Lysine + 0.226677 L-Methionine + 0.274066 L-Phenylalanine + 0.326983 L-Proline + 0.318295 L-Serine + 0.374372 L-Threonine + 0.0837204 L-Tryptophan + 0.21404 L-Tyrosine + 0.624744 L-Valine → Biomass + Protein + 35.595 ADP + 36.794 H+ + 35.595 Phosphate  (cytosol)
   Genes: MXAN_3591 and MXAN_4742 and MXAN_3299 and MXAN_4460 and MXAN_3308 and MXAN_1470 and MXAN_6655 and MXAN_3295 and MXAN_2695 and MXAN_3304 and MXAN_1994 and MXAN_3303 and MXAN_3313 and MXAN_3300 and MXAN_5080 and MXAN_4773 and MXAN_2072 and MXAN_0358 and MXAN_3296 and MXAN_1462 and MXAN_3302 and MXAN_6523 and MXAN_6528 and MXAN_3101 and MXAN_3549 and MXAN_3314 and MXAN_3310 and MXAN_3100 and MXAN_2675 and MXAN_5201 and MXAN_3842 and MXAN_4684 and MXAN_1463 and MXAN_6805 and MXAN_5344 and MXAN_1464 and MXAN_3317 and MXAN_1469 and MXAN_3322 and MXAN_3370 and MXAN_2298 and MXAN_3725 and MXAN_3323 and MXAN_3075 and MXAN_3306 and MXAN_3327 and MXAN_3316 and MXAN_5802 and MXAN_6220 and MXAN_2976 and MXAN_3595 and MXAN_3069 and MXAN_4051 and MXAN_1399 and MXAN_5076 and MXAN_3325 and MXAN_3315 and MXAN_3289 and MXAN_3592 and MXAN_3311 and MXAN_3305 and MXAN_3324 and MXAN_5078 and MXAN_3593 and MXAN_3074 and MXAN_2630 and MXAN_3318 and MXAN_4731 and MXAN_3309 and MXAN_4745 and MXAN_6526 and MXAN_5079 and MXAN_3545 and MXAN_2352 and MXAN_5139 and MXAN_7512 and MXAN_1993 and MXAN_4360 and MXAN_3076 and MXAN_1941 and MXAN_3307 and MXAN_3312 and MXAN_3073 and MXAN_3594 and MXAN_3301 and MXAN_2804
   MetaNetX MNXR134852

22. methionyl aminopeptidase [c] (rxn12640_c)
   ala-L-glu-L + H2O ⇌ L-Alanine + L-Glutamate  (cytosol)
   Genes: (MXAN_6714 and MXAN_7084) or MXAN_4963 or MXAN_6822 or MXAN_1160 or MXAN_1160
   MetaNetX MNXR137143

23. aminopeptidase (rxn12633_c), EC 3.4.13.18
   ala-L-asp-L + H2O ⇌ L-Alanine + L-Aspartate  (cytosol)
   Genes: (MXAN_6714 and MXAN_7084) or MXAN_4963 or MXAN_6822 or MXAN_1160 or MXAN_1160
   Rhea 37268; MetaNetX MNXR123344

24. aminopeptidase (rxn12642_c), EC 3.4.13.18
   Ala-His + H2O ⇌ L-Alanine + L-Histidine  (cytosol)
   Genes: (MXAN_6714 and MXAN_7084) or MXAN_4963 or MXAN_6822 or MXAN_1160 or MXAN_1160
   Rhea 37284; MetaNetX MNXR142490, MNXR123347

25. methionyl aminopeptidase [c] (rxn12636_c)
   H2O + H+ + met-L-ala-L ⇌ L-Alanine + L-Methionine  (cytosol)
   Genes: (MXAN_6714 and MXAN_7084) or MXAN_4963 or MXAN_6822 or MXAN_1160 or MXAN_1160
   MetaNetX MNXR137141

26. aminopeptidase (rxn12635_c), EC 3.4.13.18
   Gly-Met + H2O ⇌ Glycine + L-Methionine  (cytosol)
   Genes: (MXAN_6714 and MXAN_7084) or MXAN_4963 or MXAN_6822 or MXAN_1160 or MXAN_1160
   Rhea 37324; MetaNetX MNXR123343

27. Gly-Try aminopeptidase (rxn12847_c), EC 3.4.11.2
   Gly-Tyr + H2O ⇌ Glycine + L-Tyrosine  (cytosol)
   Genes: (MXAN_6714 and MXAN_7084) or MXAN_4963 or MXAN_6822 or MXAN_1160 or MXAN_1160
   MetaNetX MNXR129847

28. aminopeptidase (rxn12646_c), EC 3.4.13.18
   Gly-Gln + H2O ⇌ L-Glutamine + Glycine  (cytosol)
   Genes: (MXAN_6714 and MXAN_7084) or MXAN_4963 or MXAN_6822 or MXAN_1160 or MXAN_1160
   Rhea 37316; MetaNetX MNXR123351

29. aldehyde dehydrogenase (aminoacetaldehyde, NAD) (rxn05735_c)
   Aminoacetaldehyde + H2O + NAD ⇌ Glycine + 2 H+ + NADH  (cytosol)
   Genes: MXAN_0625 and MXAN_6986 and MXAN_2841 and MXAN_7391 and MXAN_5040 and MXAN_0626 and MXAN_2844
   Rhea 16186; MetaNetX MNXR95752

30. Gly-Leu aminopeptidase (rxn12845_c), EC 3.4.11.2
   Gly-Leu + H2O ⇌ Glycine + L-Leucine  (cytosol)
   Genes: (MXAN_6714 and MXAN_7084) or MXAN_4963 or MXAN_6822 or MXAN_1160 or MXAN_1160
   MetaNetX MNXR100349

31. methionyl aminopeptidase [c] (rxn12645_c)
   gly-asn-L + H2O ⇌ L-Asparagine + Glycine  (cytosol)
   Genes: (MXAN_6714 and MXAN_7084) or MXAN_4963 or MXAN_6822 or MXAN_1160 or MXAN_1160
   MetaNetX MNXR137145

32. gamma-glutamyltranspeptidase family protein [c] (rxn02792_c), EC 2.3.2.2
   L-3-Cyanoalanine + L-Glutamate + H+ → CO2 + gamma-Glutamyl-3-aminopropiononitrile + H2O  (cytosol)
   Genes: MXAN_1383
   MetaNetX MNXR105362

33. ATP:L-glutamate 1-phosphotransferase (rxn00181_c), EC 2.7.2.13
   ATP + L-Glutamate + H+ → ADP + L-Glutamyl 1-phosphate  (cytosol)
   Rhea 17220; KEGG R00241; MetaNetX MNXR106438

34. (S)-4-Amino-5-oxopentanoate:NADP+ 5-oxidoreductase (rxn02990_c), EC 1.2.1.41
   L-Glutamyl 1-phosphate + NADPH → L-Glutamate1-semialdehyde + NADP + Phosphate  (cytosol)
   MetaNetX MNXR134428

35. 12-methyl-trans-tetra-dec-2-enoyl-ACP:NAD+ oxidoreductase (A-specific) (rxn05437_c), EC 1.3.1.0
   12-methyl-trans-tetra-dec-2-enoyl-ACP + H+ + NADH → 12-methyl-tetra-decanoyl-ACP + NAD  (cytosol)
   Genes: MXAN_6034
   MetaNetX MNXR134934

36. 13-methyl-3-oxo-tetra-decanoyl-ACP:NADP+ oxidoreductase (rxn05401_c), EC 1.1.1.0
   13-methyl-3-oxo-tetra-decanoyl-ACP + H+ + NADPH ⇌ 13-methyl-3-hydroxy-tetra-decanoyl-ACP + NADP  (cytosol)
   Genes: MXAN_4770
   MetaNetX MNXR134898

37. 8-methyl-3-oxo-nonanoyl-ACP:NADP+ oxidoreductase (rxn05418_c), EC 1.1.1.0
   8-methyl-3-oxo-nonanoyl-ACP + H+ + NADPH ⇌ 8-methyl-3-hydroxy-nonanoyl-ACP + NADP  (cytosol)
   Genes: MXAN_4770
   MetaNetX MNXR134915

38. NAD kinase (dTTP) (rxn10060_c), EC 2.7.1.23
   TTP + NAD ⇌ dTDP + H+ + NADP  (cytosol)
   Genes: MXAN_5363 and MXAN_6541
   MetaNetX MNXR142368

39. palmitoyl-lipoteichoic acid synthesis (n=24), linked, N-acetylglucosamine substituted (rxn10307_c), EC 2.7.8.-
   Palmitoyllipoteichoic acid (n=24), linked, unsubstituted + 24 UDP-N-acetylglucosamine ⇌ Palmitoyllipoteichoic acid (n=24), linked, N-acetyl-D-glucosamine + 24 H+ + 24 UDP  (cytosol)
   Genes: MXAN_2319 or MXAN_1043
   MetaNetX MNXR136303

40. (S)-2-methylbutanoyl-CoA:oxygen 2,3-oxidoreductase (rxn02268_c), EC 1.3.99.2
   2 2-Methylbutyryl-CoA + O2 → 2 Tiglyl-CoA + 2 H2O  (cytosol)
   Genes: MXAN_3795 and MXAN_5921 and MXAN_3797
   MetaNetX MNXR95309

41. FACOAL150(anteiso) (rxn05248_c), EC 6.2.1.3
   ATP + CoA + fa4 + H+ → AMP + fa4coa + PPi  (cytosol)
   Genes: MXAN_6374 and MXAN_3518 and MXAN_2536 and MXAN_1573 and MXAN_0225 and MXAN_7148 and MXAN_1528 and MXAN_0216 and MXAN_2959
   MetaNetX MNXR134816

42. anteisopentadecanoyl-glycerol-3-phosphate O-acyltransferase (rxn10209_c), EC 2.3.1.15
   fa4coa + Glycerol-3-phosphate → 1-anteisopentadecanoyl-sn-glycerol 3-phosphate + CoA  (cytosol)
   Genes: MXAN_3288
   MetaNetX MNXR136206

43. isopentadecanoyl-Diacylglycerol kinase (rxn10256_c), EC 2.7.1.107
   1,2-Diisopentadecanoyl-sn-glycerol + ATP ⇌ 1,2-diisopentadecanoyl-sn-glycerol 3-phosphate + ADP  (cytosol)
   Genes: MXAN_2813
   MetaNetX MNXR136252

44. isopentadecanoyl-phosphatidate cytidylyltransferase (rxn10223_c), EC 2.7.7.41
   1,2-diisopentadecanoyl-sn-glycerol 3-phosphate + CTP → CDP-1,2-diisopentadecanoylglycerol + PPi  (cytosol)
   Genes: MXAN_2556
   MetaNetX MNXR136219

45. isopentadecanoyl-CDPdiacylglycerol:sn-glycerol-3-phosphate 3-phosphatidyltransferase (rxn10262_c), EC 2.7.8.5
   CDP-1,2-diisopentadecanoylglycerol + Glycerol-3-phosphate ⇌ Diisopentadecanoylphosphatidylglycerophosphate + CMP  (cytosol)
   Genes: MXAN_4626
   MetaNetX MNXR136258

46. isopentadecanoyl-CDPdiacylglycerol-serine O-phosphatidyltransferase (rxn10229_c), EC 2.7.8.8
   CDP-1,2-diisopentadecanoylglycerol + L-Serine ⇌ Diisopentadecanoylphosphatidylserine + CMP + 2 H+  (cytosol)
   Genes: MXAN_1437 and MXAN_2907
   MetaNetX MNXR136225

47. isopentadecanoyl-phosphatidylserine decarboxylase (rxn10235_c), EC 4.1.1.65
   Diisopentadecanoylphosphatidylserine + 2 H+ → Diisopentadecanoylphosphatidylethanolamine + CO2  (cytosol)
   Genes: MXAN_3724
   MetaNetX MNXR136231

48. anteisopentadecanoyl-lipoteichoic acid synthesis (n=24), linked, N-acetylglucosamine substituted (rxn10314_c), EC 2.7.8.-
   Anteisopentadecanoyllipoteichoic acid (n=24), linked, unsubstituted + 24 UDP-N-acetylglucosamine ⇌ Anteisopentadecanoyllipoteichoic acid (n=24), linked, N-acetyl-D-glucosamine + 24 H+ + 24 UDP  (cytosol)
   Genes: MXAN_2319 or MXAN_1043
   MetaNetX MNXR136310

49. 8-methyl-trans-dec-2-enoyl-ACP:NAD+ oxidoreductase (A-specific) (rxn05435_c), EC 1.3.1.0
   8-methyl-trans-dec-2-enoyl-ACP + H+ + NADH → 8-methyl-decanoyl-ACP + NAD  (cytosol)
   Genes: MXAN_6034
   MetaNetX MNXR134932

50. 14-methyl-trans-pentadec-2-enoyl-ACP:NAD+ oxidoreductase (A-specific) (rxn05450_c), EC 1.3.1.0
   14-methyl-trans-pentadec-2-enoyl-ACP + H+ + NADH → 14-methyl-pentadecanoyl-ACP + NAD  (cytosol)
   Genes: MXAN_6034
   MetaNetX MNXR134947

51. 4-methyl-3-oxo-pentanoyl-ACP:NADP+ oxidoreductase (rxn05410_c), EC 1.1.1.0
   4-methyl-3-oxo-pentanoyl-ACP + H+ + NADPH ⇌ 4-methyl-3-hydroxy-pentanoyl-ACP + NADP  (cytosol)
   Genes: MXAN_4770
   MetaNetX MNXR134907

52. 13-methyl-trans-tetra-dec-2-enoyl-ACP:NAD+ oxidoreductase (A-specific) (rxn05443_c), EC 1.3.1.0
   13-methyl-trans-tetra-dec-2-enoyl-ACP + H+ + NADH → 13-methyl-tetra-decanoyl-ACP + NAD  (cytosol)
   Genes: MXAN_6034
   MetaNetX MNXR134940

53. 10-methyl-3-oxo-undecanoyl-ACP:NADP+ oxidoreductase (rxn05422_c), EC 1.1.1.0
   10-methyl-3-oxo-undecanoyl-ACP + H+ + NADPH ⇌ 10-methyl-3-hydroxy-undecanoyl-ACP + NADP  (cytosol)
   Genes: MXAN_4770
   MetaNetX MNXR134919

54. 5-methyl-3-oxo-hexanoyl-ACP:NADP+ oxidoreductase (rxn05385_c), EC 1.1.1.0
   5-methyl-3-oxo-hexanoyl-ACP + H+ + NADPH ⇌ 5-methyl-3-hydroxy-hexanoyl-ACP + NADP  (cytosol)
   Genes: MXAN_4770
   MetaNetX MNXR134882

55. 5-methyl-3-hydroxy-hexanoyl-ACP hydro-lyase (rxn05386_c), EC 4.2.1.0
   5-methyl-3-hydroxy-hexanoyl-ACP ⇌ 5-methyl-trans-hex-2-enoyl-ACP + H2O  (cytosol)
   Genes: MXAN_6393 and MXAN_4725 and MXAN_6397
   MetaNetX MNXR134883

56. 5-methyl-trans-hex-2-enoyl-ACP:NAD+ oxidoreductase (A-specific) (rxn05439_c), EC 1.3.1.0
   5-methyl-trans-hex-2-enoyl-ACP + H+ + NADH → 5-methyl-hexanoyl-ACP + NAD  (cytosol)
   Genes: MXAN_6034
   MetaNetX MNXR134936

57. Acetyl-CoA:carbon-dioxide ligase (ADP-forming) (rxn06673_c), EC 6.4.1.2
   Acetyl-CoA + Carboxybiotin-carboxyl-carrier protein → Holo-[carboxylase] + Malonyl-CoA  (cytosol)
   Genes: MXAN_1113 and MXAN_2704 and MXAN_4039
   Rhea 54731; KEGG R04386; MetaNetX MNXR95220

58. [b-ketoacyl synthetase (Iso-C16:0)] (rxn05280_c)
   17 H+ + Isobutyryl-CoA + 6 Malonyl-CoA + 12 NADPH ⇌ 6 CO2 + 7 CoA + fa6 + 8 H2O + 12 NADP  (cytosol)
   Genes: xx

59. 10-methyl-trans-undec-2-enoyl-ACP:NAD+ oxidoreductase (A-specific) (rxn05448_c), EC 1.3.1.0
   10-methyl-trans-undec-2-enoyl-ACP + H+ + NADH → 10-methyl-undecanoyl-ACP + NAD  (cytosol)
   Genes: MXAN_6034
   MetaNetX MNXR134945

60. 6-methyl-trans-hept-2-enoyl-ACP:NAD+ oxidoreductase (A-specific) (rxn05446_c), EC 1.3.1.0
   6-methyl-trans-hept-2-enoyl-ACP + H+ + NADH → 6-methyl-heptanoyl-ACP + NAD  (cytosol)
   Genes: MXAN_6034
   MetaNetX MNXR134943

61. Gly-Cys aminopeptidase (rxn12844_c), EC 3.4.11.2
   Gly-Cys + H2O → L-Cysteine + Glycine  (cytosol)
   Genes: (MXAN_6714 and MXAN_7084) or MXAN_4963 or MXAN_6822 or MXAN_1160 or MXAN_1160
   MetaNetX MNXR137157 Closed in the default model.

62. 7-methyl-3-oxo-octanoyl-ACP:NADP+ oxidoreductase (rxn05389_c), EC 1.1.1.0
   7-methyl-3-oxo-octanoyl-ACP + H+ + NADPH ⇌ 7-methyl-3-hydroxy-octanoyl-ACP + NADP  (cytosol)
   Genes: MXAN_4770
   MetaNetX MNXR134886

63. 7-methyl-3-hydroxy-octanoyl-ACP hydro-lyase (rxn05390_c), EC 4.2.1.0
   7-methyl-3-hydroxy-octanoyl-ACP ⇌ 7-methyl-trans-oct-2-enoyl-ACP + H2O  (cytosol)
   Genes: MXAN_6393 and MXAN_4725 and MXAN_6397
   MetaNetX MNXR134887

64. myristoyl-lipoteichoic acid synthesis (n=24), linked, glucose substituted (rxn10299_c), EC 2.4.1.52
   Myristoyllipoteichoic acid (n=24), linked, unsubstituted + 24 UDP-glucose ⇌ Myristoyllipoteichoic acid (n=24), linked, glucose substituted + 24 H+ + 24 UDP  (cytosol)
   Genes: MXAN_1030
   MetaNetX MNXR136295

65. FACOAL170(anteiso) (rxn05251_c), EC 6.2.1.3
   ATP + CoA + fa12 + H+ → AMP + fa12coa + PPi  (cytosol)
   Genes: MXAN_6374 and MXAN_3518 and MXAN_2536 and MXAN_1573 and MXAN_0225 and MXAN_7148 and MXAN_1528 and MXAN_0216 and MXAN_2959
   MetaNetX MNXR134819

66. anteisoheptadecanoyl-glycerol-3-phosphate O-acyltransferase (rxn10206_c), EC 2.3.1.15
   fa12coa + Glycerol-3-phosphate → 1-anteisoheptadecanoyl-sn-glycerol 3-phosphate + CoA  (cytosol)
   Genes: MXAN_3288
   MetaNetX MNXR136203

67. 14-methyl-3-oxo-pentadecanoyl-ACP:NADP+ oxidoreductase (rxn05430_c), EC 1.1.1.0
   14-methyl-3-oxo-pentadecanoyl-ACP + H+ + NADPH ⇌ 14-methyl-3-hydroxy-pentadecanoyl-ACP + NADP  (cytosol)
   Genes: MXAN_4770
   MetaNetX MNXR134927

68. dTDP-6-deoxy-L-mannose:NADP+ 4-oxidoreductase (rxn03269_c), EC 1.1.1.133
   GDP-L-rhamnose + NADP ⇌ GDP-4-oxo-L-rhamnose + H+ + NADPH  (cytosol)
   Genes: MXAN_4612
   MetaNetX MNXR134473

69. 6-methyl-3-oxo-octanoyl-ACP:NADP+ oxidoreductase (rxn05364_c), EC 1.1.1.0
   6-methyl-3-oxo-octanoyl-ACP + H+ + NADPH ⇌ 6-methyl-3-hydroxy-octanoyl-ACP + NADP  (cytosol)
   Genes: MXAN_4770
   MetaNetX MNXR134861

70. 12-methyl-3-oxo-tetra-decanoyl-ACP:NADP+ oxidoreductase (rxn05376_c), EC 1.1.1.0
   12-methyl-3-oxo-tetra-decanoyl-ACP + H+ + NADPH ⇌ 12-methyl-3-hydroxy-tetra-decanoyl-ACP + NADP  (cytosol)
   Genes: MXAN_4770
   MetaNetX MNXR134873

71. isohexadecanoyl-Diacylglycerol kinase (rxn10258_c), EC 2.7.1.107
   1,2-Diisohexadecanoyl-sn-glycerol + ATP → 1,2-diisohexadecanoyl-sn-glycerol 3-phosphate + ADP  (cytosol)
   Genes: MXAN_2813
   MetaNetX MNXR136254

72. isohexadecanoyl-phosphatidate cytidylyltransferase (rxn10225_c), EC 2.7.7.41
   1,2-diisohexadecanoyl-sn-glycerol 3-phosphate + CTP → CDP-1,2-diisohexadecanoylglycerol + PPi  (cytosol)
   Genes: MXAN_2556
   MetaNetX MNXR136221

73. isohexadecanoyl-CDPdiacylglycerol-serine O-phosphatidyltransferase (rxn10231_c), EC 2.7.8.8
   CDP-1,2-diisohexadecanoylglycerol + L-Serine ⇌ Diisohexadecanoylphosphatidylserine + CMP + 2 H+  (cytosol)
   Genes: MXAN_1437 and MXAN_2907
   MetaNetX MNXR136227

74. isohexadecanoyl-phosphatidylserine decarboxylase (rxn10237_c), EC 4.1.1.65
   Diisohexadecanoylphosphatidylserine + 2 H+ → Diisohexadecanoylphosphatidylethanolamine + CO2  (cytosol)
   Genes: MXAN_3724
   MetaNetX MNXR136233

75. isohexadecanoyl-CDPdiacylglycerol:sn-glycerol-3-phosphate 3-phosphatidyltransferase (rxn10264_c), EC 2.7.8.5
   CDP-1,2-diisohexadecanoylglycerol + Glycerol-3-phosphate ⇌ Diisohexadecanoylphosphatidylglycerophosphate + CMP  (cytosol)
   Genes: MXAN_4626
   MetaNetX MNXR136260

76. 14-methyl-3-oxo-hexa-decanoyl-ACP:NADP+ oxidoreductase (rxn05380_c), EC 1.1.1.0
   14-methyl-3-oxo-hexa-decanoyl-ACP + H+ + NADPH ⇌ 14-methyl-3-hydroxy-hexa-decanoyl-ACP + NADP  (cytosol)
   Genes: MXAN_4770
   MetaNetX MNXR134877

77. 14-methyl-3-hydroxy-hexa-decanoyl-ACP hydro-lyase (rxn05381_c), EC 4.2.1.0
   14-methyl-3-hydroxy-hexa-decanoyl-ACP ⇌ 14-methyl-trans-hexa-dec-2-enoyl-ACP + H2O  (cytosol)
   Genes: MXAN_6393 and MXAN_4725 and MXAN_6397
   MetaNetX MNXR134878

78. 14-methyl-trans-hexa-dec-2-enoyl-ACP:NAD+ oxidoreductase (A-specific) (rxn05438_c), EC 1.3.1.0
   14-methyl-trans-hexa-dec-2-enoyl-ACP + H+ + NADH → 14-methyl-hexa-decanoyl-ACP + NAD  (cytosol)
   Genes: MXAN_6034
   MetaNetX MNXR134935

79. Poly(glycerol-phosphate) alpha-glucosyltransferase (rxn10193_c), EC 2.4.1.52
   Prenol-45n teichoic acid + 45 UDP-glucose ⇌ Prenol-45n teichoic acid-glucose substituted + 45 H+ + 45 UDP  (cytosol)
   Genes: MXAN_1030
   MetaNetX MNXR102559

80. NADH:hydrogen-peroxide oxidoreductase (rxn00066_c), EC 1.11.1.1
   H2O2 + H+ + NADH → 2 H2O + NAD  (cytosol)
   Genes: MXAN_1564
   Rhea 18512; KEGG R00090; MetaNetX MNXR101879

81. acyl-CoA dehydrogenase (decanoyl-CoA) (rxn10012_c)
   Decanoyl-CoA + NAD ⇌ (2E)-Decenoyl-CoA + H+ + NADH  (cytosol)
   Genes: MXAN_3795 and MXAN_5921 and MXAN_3797
   MetaNetX MNXR95312

82. 11-methyl-3-oxo-dodecanoyl-ACP:NADP+ oxidoreductase (rxn05397_c), EC 1.1.1.0
   11-methyl-3-oxo-dodecanoyl-ACP + H+ + NADPH ⇌ 11-methyl-3-hydroxy-dodecanoyl-ACP + NADP  (cytosol)
   Genes: MXAN_4770
   MetaNetX MNXR134894